A KEGG organism pathway
Organism: Mycobacterium spongiae (Prokaryotes > Bacteria > Actinomycetota > Mycobacterium)
Genes are placed on KEGG's reference pathway by orthology. The organism may not use every step.

[Reaction sequence 1]
1. Sulfate => Adenylyl sulfate. ATP + Sulfate <=> Diphosphate + Adenylyl sulfate (R00529, EC 2.7.7.4). Catalysed by bifunctional enzyme CysN/CysC: cysC (F6B93_16535); sulfate adenylyltransferase subunit 2: cysD (F6B93_16540).
2. Adenylyl sulfate => 3'-Phosphoadenylyl sulfate. ATP + Adenylyl sulfate <=> ADP + 3'-Phosphoadenylyl sulfate (R00509, EC 2.7.1.25). Catalysed by bifunctional enzyme CysN/CysC: cysC.
3. 3'-Phosphoadenylyl sulfate => Sulfite. Thioredoxin + 3'-Phosphoadenylyl sulfate <=> Thioredoxin disulfide + Sulfite + Adenosine 3',5'-bisphosphate (R02021, EC 1.8.4.8). Catalysed by phosphoadenosine phosphosulfate reductase: F6B93_15080.
4. Sulfite => Hydrogen sulfide. Hydrogen sulfide + 6 Oxidized ferredoxin + 3 H2O <=> Sulfite + 6 Reduced ferredoxin + 6 H+ (R00859, EC 1.8.7.1). Catalysed by sulfite reductase (ferredoxin): F6B93_15075.

[Further reactions]
Hydrogen sulfide => L-Cysteine. O-Acetyl-L-serine + Hydrogen sulfide <=> L-Cysteine + Acetate (R00897, EC 2.5.1.47). Catalysed by cysteine synthase: cysK (F6B93_14830).

Name of this pathway: Sulfur cycle - Mycobacterium spongiae
KEGG pathway mspg01320
Class: Pathway map

[Modules complete in this genome]
Cysteine biosynthesis, serine => cysteine (M00021)
Assimilatory sulfate reduction, sulfate => H2S (M00176)
